Cardiolipin Biosynthesis CL(22:5(4Z,7Z,10Z,13Z,16Z)/18:1(9Z)/20:2(11Z,14Z)/20:3(11Z,14Z,17Z)) (SMP0241338)

Organism: Homo sapiens
Category: Metabolite Pathway / Metabolic

Summary
Cardiolipin (CL) is an important component of the inner mitochondrial membrane where it constitutes about 20% of the total lipid composition. It is essential for the optimal function of numerous enzymes that are involved in mitochondrial energy metabolism (Wikipedia). Cardiolipin biosynthesis occurs mainly in the mitochondria, but there also exists an alternative synthesis route for CDP-diacylglycerol that takes place in the endoplasmic reticulum. This second route may supplement this pathway. All membrane-localized enzymes are coloured dark green in the image. First, dihydroxyacetone phosphate (or glycerone phosphate) from glycolysis is used by the cytosolic enzyme glycerol-3-phosphate dehydrogenase [NAD(+)] to synthesize sn-glycerol 3-phosphate. Second, the mitochondrial outer membrane enzyme glycerol-3-phosphate acyltransferase esterifies an acyl-group to the sn-1 position of sn-glycerol 3-phosphate to form 1-acyl-sn-glycerol 3-phosphate (lysophosphatidic acid or LPA). Third, the enzyme 1-acyl-sn-glycerol-3-phosphate acyltransferase converts LPA into phosphatidic acid (PA or 1,2-diacyl-sn-glycerol 3-phosphate) by esterifying an acyl-group to the sn-2 position of the glycerol backbone. PA is then transferred to the inner mitochondrial membrane to continue cardiolipin synthesis. Fourth, magnesium-dependent phosphatidate cytidylyltransferase catalyzes the conversion of PA into CDP-diacylglycerol. Fifth, CDP-diacylglycerol--glycerol-3-phosphate 3-phosphatidyltransferase synthesizes phosphatidylglycerophosphate (PGP). Sixth, phosphatidylglycerophosphatase and protein-tyrosine phosphatase dephosphorylates PGP to form phosphatidylglycerol (PG). Last, cardiolipin synthase catalyzes the synthesis of cardiolipin by transferring a phosphatidyl group from a second CDP-diacylglycerol to PG. It requires a divalent metal cation cofactor.

Proteins
Glycerol-3-phosphate dehydrogenase [NAD(+)], cytoplasmic (GPD1, P21695); 1-Acyl-sn-glycerol-3-phosphate acyltransferase epsilon (AGPAT5, Q9NUQ2); Phosphatidate cytidylyltransferase 2 (CDS2, O95674); CDP-diacylglycerol--glycerol-3-phosphate 3-phosphatidyltransferase, mitochondrial (PGS1, Q32NB8); Phosphatidylglycerophosphatase and protein-tyrosine phosphatase 1 (PTPMT1, Q8WUK0); Cardiolipin synthase (CRLS1, Q9UJA2); Glycerol-3-phosphate acyltransferase

Genes in the diagram
GPAM

Metabolites
CDP-DG(22:5(4Z,7Z,10Z,13Z,16Z)/18:1(9Z)); Coenzyme A; Cytidine monophosphate; Cytidine triphosphate; Dihydroxyacetone phosphate; Glycerol 3-phosphate; Hydrogen Ion; LysoPA(22:5(4Z,7Z,10Z,13Z,16Z)/0:0); NAD; NADH; Oleoyl-CoA; Osbondoyl-CoA; PA(22:5(4Z,7Z,10Z,13Z,16Z)/18:1(9Z)); PG(16:0/16:0); PGP(22:5(4Z,7Z,10Z,13Z,16Z)/18:1(9Z)); Phosphate; Pyrophosphate; Water

Reactions among these elements
1. Dihydroxyacetone phosphate + NADH => Glycerol 3-phosphate + NAD; catalysed by Glycerol-3-phosphate dehydrogenase [NAD(+)], cytoplasmic (GPD1)
2. Osbondoyl-CoA + Glycerol 3-phosphate => Coenzyme A + LysoPA(22:5(4Z,7Z,10Z,13Z,16Z)/0:0); catalysed by Glycerol-3-phosphate acyltransferase (GPAM)
3. LysoPA(22:5(4Z,7Z,10Z,13Z,16Z)/0:0) + Oleoyl-CoA => PA(22:5(4Z,7Z,10Z,13Z,16Z)/18:1(9Z)) + Coenzyme A; catalysed by 1-Acyl-sn-glycerol-3-phosphate acyltransferase epsilon (AGPAT5)
4. Cytidine triphosphate + PA(22:5(4Z,7Z,10Z,13Z,16Z)/18:1(9Z)) => Pyrophosphate + CDP-DG(22:5(4Z,7Z,10Z,13Z,16Z)/18:1(9Z)); catalysed by Phosphatidate cytidylyltransferase 2 (CDS2)
5. CDP-DG(22:5(4Z,7Z,10Z,13Z,16Z)/18:1(9Z)) + Glycerol 3-phosphate => PGP(22:5(4Z,7Z,10Z,13Z,16Z)/18:1(9Z)) + Cytidine monophosphate; catalysed by CDP-diacylglycerol--glycerol-3-phosphate 3-phosphatidyltransferase, mitochondrial (PGS1)

References
PMID 16678169, PMID 21173190, PMID 22409430, PMID 18238778, PMID 24549054, PMID 7772607, PMID 14702039, PMID 17974005